UDP-alpha-D-glucose biosynthesis I in an organism or community that the file does not name
Subsystem of filtered-Reactions.tbl (DriesClose/Validation-PaRMMoSaHN), a genome-scale metabolic model of an organism or community that the file does not name. It holds 5 reactions and 2 genes.

- Glucose-1-phosphate <-> D-glucose-6-phosphate in the cytosol. alpha-D-Glucose 1-phosphate 1,6-phosphomutase (EC 5.4.2.2, 2.7.5.1), encoded by NOEMGP_11010.
- Ribose 1-phosphate <-> ribose-5-phosphate in the cytosol. D-Ribose 1,5-phosphomutase (EC 5.4.2.7, 2.7.5.6), encoded by NOEMGP_05600 or NOEMGP_11010.
- alpha-D-Hexose 1-phosphate <-> alpha-D-Hexose 6-phosphate in the cytosol. alpha-D-Hexose 1-phosphate 1,6-phosphomutase (EC 5.4.2.2, 2.7.5.1), encoded by NOEMGP_11010.
- Glucose-1-phosphate <-> beta-D-Glucose 6-phosphate in the cytosol. alpha-D-glucose 1,6-phosphomutase (EC 5.4.2.2, 2.7.5.1), encoded by NOEMGP_11010.
- Ribose 1-phosphate <-> alpha-D-Ribose 5-phosphate in the cytosol. D-Ribose 1,5-phosphomutase (EC 5.4.2.7, 2.7.5.6), encoded by NOEMGP_05600 or NOEMGP_11010.